Pathway: Thiamine metabolism - Pseudomonas sp. MRSN12121
KEGG pathway psem00730
Organism: Pseudomonas sp. MRSN12121 (Prokaryotes > Bacteria > other Gammaproteobacteria > Pseudomonas)
Projected from a reference pathway through KEGG orthologs, so not all of it need apply to this organism.
Class: Metabolism > Metabolism of cofactors and vitamins

Thiamine biosynthesis, prokaryotes, AIR (+ DXP/glycine) => TMP/TPP (module M00895, partly present):
1) Sulfur-carrier protein => Adenylyl-[sulfur-carrier protein]. Reaction R07459. No gene is listed for this step.
2) Adenylyl-[sulfur-carrier protein] => Thiocarboxy-[sulfur-carrier protein]. [Enzyme]-S-sulfanylcysteine + Adenylyl-[sulfur-carrier protein] + Reduced acceptor <=> AMP + Thiocarboxy-[sulfur-carrier protein] + [Enzyme]-cysteine + Acceptor (R07461, EC 2.8.1.4). Catalysed by tRNA uracil 4-sulfurtransferase: TO66_01890.
3) New starting compound: Glycine => Iminoglycine. Glycine + Oxygen <=> Iminoglycine + Hydrogen peroxide (R07463, EC 1.4.3.19). Catalysed by glycine oxidase: TO66_26995.
4) 1-Deoxy-D-xylulose 5-phosphate + Iminoglycine + Thiocarboxy-[sulfur-carrier protein] => 2-[(2R,5Z)-2-Carboxy-4-methylthiazol-5(2H)-ylidene]ethyl phosphate. 1-Deoxy-D-xylulose 5-phosphate + Iminoglycine + Thiocarboxy-[sulfur-carrier protein] <=> 2-[(2R,5Z)-2-Carboxy-4-methylthiazol-5(2H)-ylidene]ethyl phosphate + Sulfur-carrier protein + 2 H2O (R10247, EC 2.8.1.10). Catalysed by thiazole synthase: TO66_29585.
5) 2-[(2R,5Z)-2-Carboxy-4-methylthiazol-5(2H)-ylidene]ethyl phosphate => 2-(2-Carboxy-4-methylthiazol-5-yl)ethyl phosphate. Reaction R09977. No gene is listed for this step.
6) New starting compound: Aminoimidazole ribotide => 4-Amino-2-methyl-5-(phosphooxymethyl)pyrimidine. Aminoimidazole ribotide + S-Adenosyl-L-methionine <=> 4-Amino-2-methyl-5-(phosphooxymethyl)pyrimidine + 5'-Deoxyadenosine + L-Methionine + Formate + CO (R03472, EC 4.1.99.17). Catalysed by phosphomethylpyrimidine synthase: TO66_02575.
7) 4-Amino-2-methyl-5-(phosphooxymethyl)pyrimidine => 4-Amino-5-hydroxymethyl-2-methylpyrimidine diphosphate. ATP + 4-Amino-2-methyl-5-(phosphooxymethyl)pyrimidine <=> ADP + 4-Amino-5-hydroxymethyl-2-methylpyrimidine diphosphate (R04509, EC 2.7.4.7). Catalysed by hydroxymethylpyrimidine/phosphomethylpyrimidine kinase: TO66_27500.
8) 4-Amino-5-hydroxymethyl-2-methylpyrimidine diphosphate + 2-(2-Carboxy-4-methylthiazol-5-yl)ethyl phosphate => Thiamin monophosphate. 4-Amino-5-hydroxymethyl-2-methylpyrimidine diphosphate + 2-(2-Carboxy-4-methylthiazol-5-yl)ethyl phosphate <=> Thiamin monophosphate + Diphosphate + CO2 (R10712, EC 2.5.1.3). Catalysed by thiamine-phosphate pyrophosphorylase: TO66_27505.
9) Thiamin monophosphate => Thiamin diphosphate. ATP + Thiamin monophosphate <=> ADP + Thiamin diphosphate (R00617, EC 2.7.4.16). Catalysed by thiamine-monophosphate kinase: TO66_27860.

Thiamine salvage pathway, HMP/HET => TMP (module M00899, partly present):
1) 5-(2-Hydroxyethyl)-4-methylthiazole => 4-Methyl-5-(2-phosphooxyethyl)thiazole. Reaction R04448. No gene is listed for this step.
2) New starting compound: 4-Amino-5-hydroxymethyl-2-methylpyrimidine => 4-Amino-2-methyl-5-(phosphooxymethyl)pyrimidine. ATP + 4-Amino-5-hydroxymethyl-2-methylpyrimidine <=> ADP + 4-Amino-2-methyl-5-(phosphooxymethyl)pyrimidine (R03471, EC 2.7.1.49). Catalysed by hydroxymethylpyrimidine/phosphomethylpyrimidine kinase: TO66_27500.
3) 4-Amino-2-methyl-5-(phosphooxymethyl)pyrimidine => 4-Amino-5-hydroxymethyl-2-methylpyrimidine diphosphate. Reaction R04509 (TO66_27500), as in step 7 of module M00895.
4) 4-Amino-5-hydroxymethyl-2-methylpyrimidine diphosphate + 4-Methyl-5-(2-phosphooxyethyl)thiazole => Thiamin monophosphate. 4-Amino-5-hydroxymethyl-2-methylpyrimidine diphosphate + 4-Methyl-5-(2-phosphooxyethyl)thiazole <=> Diphosphate + Thiamin monophosphate (R03223, EC 2.5.1.3). Catalysed by thiamine-phosphate pyrophosphorylase: TO66_27505.

Further reactions:
- Thiamin monophosphate => Thiamine. Thiamin monophosphate + H2O <=> Thiamine + Orthophosphate (R02135, EC 3.1.3.100). Catalysed by ribosome biogenesis GTPase / thiamine phosphate phosphatase: TO66_02670.
- Thiamin diphosphate => Thiamin monophosphate. Thiamin diphosphate + H2O <=> Thiamin monophosphate + Orthophosphate (R00615, EC 3.6.1.-). Catalysed by ribosome biogenesis GTPase / thiamine phosphate phosphatase: TO66_02670.
- Thiamin diphosphate => Thiamin triphosphate. Thiamin diphosphate + ADP <=> Thiamin triphosphate + AMP (R11319, EC 2.7.4.3). Catalysed by adenylate kinase: TO66_05755.
- D-Glyceraldehyde 3-phosphate + Pyruvate => 1-Deoxy-D-xylulose 5-phosphate. Pyruvate + D-Glyceraldehyde 3-phosphate <=> 1-Deoxy-D-xylulose 5-phosphate + CO2 (R05636, EC 2.2.1.7). Catalysed by 1-deoxy-D-xylulose-5-phosphate synthase: TO66_27825.
- [Enzyme]-cysteine + L-Cysteine => [Enzyme]-S-sulfanylcysteine. [Enzyme]-cysteine + L-Cysteine <=> [Enzyme]-S-sulfanylcysteine + L-Alanine (R07460, EC 2.8.1.7). Catalysed by cysteine desulfurase: TO66_21865, TO66_25325.
